One subsystem of EMBL GEMs Ralstonia pickettii 12J, a genome-scale metabolic model of Ralstonia pickettii 12J: 6 reactions and 6 genes.
The model file names no subsystems; reactions are grouped by the subsystem or pathway that their identifiers have in BiGG, VMH, KEGG or MetaCyc, so a group may be only a fragment of its pathway.

1. Glutaminase, EC 6.3.5.5
   L-Glutamine + H2O → L-Glutamate + Ammonium  (periplasm)
   Genes: WP_004626483.1

2. Glutamine synthetase, EC 6.3.1.2
   ATP + L-Glutamate + Ammonium → ADP + L-Glutamine + H+ + Phosphate  (cytosol)
   Genes: D7S52_RS01895 [WP_004626362_1]

3. Glutaminase, EC 6.3.5.5
   L-Glutamine + H2O → L-Glutamate + Ammonium  (cytosol)
   Genes: WP_004626483.1

4. Glutamate dehydrogenase  NAD, EC 1.4.1.4
   L-Glutamate + H2O + NAD+ → 2-Oxoglutarate + H+ + NADH + Ammonium  (cytosol)
   Genes: WP_004633212.1 or WP_012430797.1

5. Glutamate dehydrogenase (NADP), EC 1.4.1.4
   L-Glutamate + H2O + NADP+ ⇌ 2-Oxoglutarate + H+ + NADPH + Ammonium  (cytosol)
   Genes: WP_004633212.1

6. Glutamate synthase (NADPH), EC 1.4.1.13
   2-Oxoglutarate + L-Glutamine + H+ + NADPH → 2 L-Glutamate + NADP+  (cytosol)
   Genes: WP_012436565.1 and WP_024542180.1

Subsystem: Glutamate metabolism